# Glycolysis / Gluconeogenesis - Chlamydia trachomatis D/SotonD6
KEGG pathway ctrt00010
Organism: Chlamydia trachomatis D/SotonD6 (Prokaryotes > Bacteria > Chlamydiota > Chlamydia)
Genes are placed on KEGG's reference pathway by orthology. The organism may not use every step.
Class: Metabolism > Carbohydrate metabolism

Glycolysis is the process of converting glucose into pyruvate and generating small amounts of ATP (energy) and NADH (reducing power). It is a central pathway that produces important precursor metabolites: six-carbon compounds of glucose-6P and fructose-6P and three-carbon compounds of glycerone-P, glyceraldehyde-3P, glycerate-3P, phosphoenolpyruvate, and pyruvate. Acetyl-CoA, another important precursor metabolite, is produced by oxidative decarboxylation of pyruvate. When the enzyme genes of this pathway are examined in completely sequenced genomes, the reaction steps of three-carbon compounds from glycerone-P to pyruvate form a conserved core module, which is found in almost all organisms and which sometimes contains operon structures in bacterial genomes. Gluconeogenesis is a synthesis pathway of glucose from noncarbohydrate precursors. It is essentially a reversal of glycolysis with minor variations of alternative paths.

## Glycolysis, core module involving three-carbon compounds (module M00002, complete in this genome)
1) Glycerone phosphate <=> D-Glyceraldehyde 3-phosphate. D-Glyceraldehyde 3-phosphate <=> Glycerone phosphate (R01015, EC 5.3.1.1). Catalysed by triosephosphate isomerase (TIM): SOTOND6_00342.
2) D-Glyceraldehyde 3-phosphate <=> 3-Phospho-D-glyceroyl phosphate. D-Glyceraldehyde 3-phosphate + Orthophosphate + NAD+ <=> 3-Phospho-D-glyceroyl phosphate + NADH + H+ (R01061, EC 1.2.1.12). Catalysed by glyceraldehyde 3-phosphate dehydrogenase (phosphorylating): SOTOND6_00536.
3) 3-Phospho-D-glyceroyl phosphate <=> 3-Phospho-D-glycerate. ATP + 3-Phospho-D-glycerate <=> ADP + 3-Phospho-D-glyceroyl phosphate (R01512, EC 2.7.2.3). Catalysed by phosphoglycerate kinase: SOTOND6_00737.
4) 3-Phospho-D-glycerate <=> 2-Phospho-D-glycerate. 2-Phospho-D-glycerate <=> 3-Phospho-D-glycerate (R01518, EC 5.4.2.11). Catalysed by 2,3-bisphosphoglycerate-dependent phosphoglycerate mutase: SOTOND6_00767.
5) 2-Phospho-D-glycerate <=> Phosphoenolpyruvate. 2-Phospho-D-glycerate <=> Phosphoenolpyruvate + H2O (R00658, EC 4.2.1.11). Catalysed by enolase 1/2/3: SOTOND6_00620.
6) Phosphoenolpyruvate => Pyruvate. ATP + Pyruvate <=> ADP + Phosphoenolpyruvate (R00200, EC 2.7.1.40). Catalysed by pyruvate kinase: SOTOND6_00347.

## Pyruvate oxidation, pyruvate => acetyl-CoA (module M00307, complete in this genome)
1) Pyruvate + Thiamin diphosphate => 2-(alpha-Hydroxyethyl)thiamine diphosphate. Pyruvate + Thiamin diphosphate <=> 2-(alpha-Hydroxyethyl)thiamine diphosphate + CO2 (R00014, EC 1.2.4.1). Catalysed by pyruvate dehydrogenase E1 component subunit alpha: SOTOND6_00254; pyruvate dehydrogenase E1 component subunit beta: SOTOND6_00255.
2) 2-(alpha-Hydroxyethyl)thiamine diphosphate + Enzyme N6-(lipoyl)lysine <=> [Dihydrolipoyllysine-residue acetyltransferase] S-acetyldihydrolipoyllysine + Thiamin diphosphate (R03270, EC 1.2.4.1). Catalysed by pyruvate dehydrogenase E1 component subunit alpha: SOTOND6_00254; pyruvate dehydrogenase E1 component subunit beta: SOTOND6_00255.
3) [Dihydrolipoyllysine-residue acetyltransferase] S-acetyldihydrolipoyllysine <=> Acetyl-CoA + Enzyme N6-(dihydrolipoyl)lysine. Acetyl-CoA + Enzyme N6-(dihydrolipoyl)lysine <=> CoA + [Dihydrolipoyllysine-residue acetyltransferase] S-acetyldihydrolipoyllysine (R02569, EC 2.3.1.12). Catalysed by pyruvate dehydrogenase E2 component (dihydrolipoyllysine-residue acetyltransferase): SOTOND6_00256.
- Alternative to steps 1-3: Pyruvate => Acetyl-CoA. Pyruvate + CoA + NAD+ <=> Acetyl-CoA + CO2 + NADH + H+ (R00209, EC 1.2.1.104). Catalysed by pyruvate dehydrogenase E1 component subunit alpha: SOTOND6_00254; pyruvate dehydrogenase E1 component subunit beta: SOTOND6_00255; dihydrolipoyl dehydrogenase: SOTOND6_00590; pyruvate dehydrogenase E2 component (dihydrolipoyllysine-residue acetyltransferase): SOTOND6_00256.
4) Enzyme N6-(dihydrolipoyl)lysine <=> Enzyme N6-(lipoyl)lysine. Enzyme N6-(dihydrolipoyl)lysine + NAD+ <=> Enzyme N6-(lipoyl)lysine + NADH + H+ (R07618, EC 1.8.1.4). Catalysed by dihydrolipoyl dehydrogenase: SOTOND6_00590.

## Glycolysis (Embden-Meyerhof pathway), glucose => pyruvate (module M00001, partly present)
1) alpha-D-Glucose => alpha-D-Glucose 6-phosphate. Reaction R01786 or R02189 or R09085. No gene is listed for this step.
2) alpha-D-Glucose 6-phosphate <=> D-Fructose 6-phosphate (R13199, EC 5.3.1.9). Catalysed by glucose-6-phosphate isomerase: SOTOND6_00396.
3) D-Fructose 6-phosphate => D-Fructose 1,6-bisphosphate. ATP + D-Fructose 6-phosphate <=> ADP + D-Fructose 1,6-bisphosphate (R00756, EC 2.7.1.11). Catalysed by 6-phosphofructokinase 1: SOTOND6_00210.
4) D-Fructose 1,6-bisphosphate <=> Glycerone phosphate + D-Glyceraldehyde 3-phosphate (R01068, EC 4.1.2.13). Catalysed by fructose-bisphosphate aldolase, class I: SOTOND6_00222.
5) Glycerone phosphate <=> D-Glyceraldehyde 3-phosphate. Reaction R01015 (SOTOND6_00342), as in step 1 of module M00002.
6) D-Glyceraldehyde 3-phosphate <=> 3-Phospho-D-glyceroyl phosphate. Reaction R01061 (SOTOND6_00536), as in step 2 of module M00002.
7) 3-Phospho-D-glyceroyl phosphate <=> 3-Phospho-D-glycerate. Reaction R01512 (SOTOND6_00737), as in step 3 of module M00002.
8) 3-Phospho-D-glycerate <=> 2-Phospho-D-glycerate. Reaction R01518 (SOTOND6_00767), as in step 4 of module M00002.
9) 2-Phospho-D-glycerate <=> Phosphoenolpyruvate. Reaction R00658 (SOTOND6_00620), as in step 5 of module M00002.
10) Phosphoenolpyruvate => Pyruvate. Reaction R00200 (SOTOND6_00347), as in step 6 of module M00002.

## Gluconeogenesis, oxaloacetate => fructose-6P (module M00003, partly present)
1) Oxaloacetate => Phosphoenolpyruvate. GTP + Oxaloacetate <=> GDP + Phosphoenolpyruvate + CO2 (R00431, EC 4.1.1.32). Catalysed by phosphoenolpyruvate carboxykinase (GTP): SOTOND6_00755. Alternatively: ITP + Oxaloacetate <=> IDP + Phosphoenolpyruvate + CO2 (R00726, EC 4.1.1.32). Catalysed by phosphoenolpyruvate carboxykinase (GTP): SOTOND6_00755.
2) Phosphoenolpyruvate <=> 2-Phospho-D-glycerate. Reaction R00658 (SOTOND6_00620), as in step 5 of module M00002.
3) 2-Phospho-D-glycerate <=> 3-Phospho-D-glycerate. Reaction R01518 (SOTOND6_00767), as in step 4 of module M00002.
4) 3-Phospho-D-glycerate <=> 3-Phospho-D-glyceroyl phosphate. Reaction R01512 (SOTOND6_00737), as in step 3 of module M00002.
5) 3-Phospho-D-glyceroyl phosphate <=> D-Glyceraldehyde 3-phosphate. Reaction R01061 (SOTOND6_00536), as in step 2 of module M00002.
6) D-Glyceraldehyde 3-phosphate <=> Glycerone phosphate. Reaction R01015 (SOTOND6_00342), as in step 1 of module M00002.
7) Glycerone phosphate + D-Glyceraldehyde 3-phosphate <=> D-Fructose 1,6-bisphosphate. Reaction R01068 (SOTOND6_00222), as in step 4 of module M00001.
8) D-Fructose 1,6-bisphosphate => D-Fructose 6-phosphate. Reaction R00762. No gene is listed for this step.

## Further reactions
- alpha-D-Glucose 6-phosphate <=> beta-D-Glucose 6-phosphate (R02739, EC 5.3.1.9). Catalysed by glucose-6-phosphate isomerase: SOTOND6_00396.
- alpha-D-Glucose 6-phosphate <=> beta-D-Fructose 6-phosphate (R02740, EC 5.3.1.9). Catalysed by glucose-6-phosphate isomerase: SOTOND6_00396.
- D-Fructose 6-phosphate <=> D-Fructose 1,6-bisphosphate. Diphosphate + D-Fructose 6-phosphate <=> Orthophosphate + D-Fructose 1,6-bisphosphate (R00764, EC 2.7.1.90). Catalysed by diphosphate-dependent phosphofructokinase: SOTOND6_00212.

## Compounds on the reference map, across all species
Pyruvate; Acetyl-CoA; D-Glucose; Acetate; Oxaloacetate; Thiamin diphosphate; Phosphoenolpyruvate; Acetaldehyde; D-Fructose 6-phosphate; D-Glucose 1-phosphate; Glycerone phosphate; D-Glyceraldehyde 3-phosphate; (S)-Lactate; 3-Phospho-D-glycerate; beta-D-Glucose; 3-Phospho-D-glyceroyl phosphate; alpha-D-Glucose; D-Fructose 1,6-bisphosphate; Ethanol; 2-Phospho-D-glycerate; alpha-D-Glucose 6-phosphate; 2,3-Bisphospho-D-glycerate; beta-D-Glucose 6-phosphate; Salicin; 2-(alpha-Hydroxyethyl)thiamine diphosphate; Arbutin; Arbutin 6-phosphate; Salicin 6-phosphate; Enzyme N6-(lipoyl)lysine; Enzyme N6-(dihydrolipoyl)lysine; [Dihydrolipoyllysine-residue acetyltransferase] S-acetyldihydrolipoyllysine

## Modules complete in this genome
- Glycolysis, core module involving three-carbon compounds (M00002)
- Pyruvate oxidation, pyruvate => acetyl-CoA (M00307)

## Related pathways
- Citrate cycle (TCA cycle); Pentose phosphate pathway; Starch and sucrose metabolism; Pyruvate metabolism; Propanoate metabolism; Carbon fixation by Calvin cycle
